Carbon fixation in photosynthetic organisms in Chlamydia trachomatis L2b/Canada1
Subsystem of Path2Models BMID000000142154, a genome-scale metabolic model of Chlamydia trachomatis L2b/Canada1. It holds 17 reactions and 19 genes.
The model assigns no subsystems; reactions are grouped by the KEGG pathway of their KEGG reaction, so a group may be only a fragment of its pathway. Arrows are two-way because the pipeline did not curate directions.

reaction | equation | compartment | EC | gene rule | PMID
ATP:3-phospho-D-glycerate 1-phosphotransferase | 3-phosphonato-D-glyceroyl phosphate(4-) + ADP <=> 3-phospho-D-glycerate + ATP | intracellular | 2.7.2.3 | L2BCAN1_00734 or MetaCyc_GJU4_733_MONOMER | -
D-glyceraldehyde-3-phosphate:NADP+ oxidoreductase (phosphorylating) | H(+) + 3-phosphonato-D-glyceroyl phosphate(4-) + NADPH <=> NADP(+) + D-glyceraldehyde 3-phosphate + phosphate | intracellular | 1.2.1.13, 1.2.1.59 | L2BCAN1_00532 or MetaCyc_GJU4_536_MONOMER | -
D-glyceraldehyde-3-phosphate:NAD+ oxidoreductase (phosphorylating) | H(+) + NADH(2-) + 3-phosphonato-D-glyceroyl phosphate(4-) <=> D-glyceraldehyde 3-phosphate + NAD(+) + phosphate | intracellular | 1.2.1.12, 1.2.1.13, 1.2.1.59 | L2BCAN1_00532 | -
D-glyceraldehyde-3-phosphate aldose-ketose-isomerase | glycerone phosphate <=> D-glyceraldehyde 3-phosphate | intracellular | 5.3.1.1 | L2BCAN1_00339 or MetaCyc_GJU4_346_MONOMER | -
Sedoheptulose-7-phosphate:D-glyceraldehyde-3-phosphate glycolaldehyde transferase | sedoheptulose 7-phosphate(2-) + D-glyceraldehyde 3-phosphate <=> D-xylulose 5-phosphate(2-) + D-ribose 5-phosphate | intracellular | 2.2.1.1 | L2BCAN1_00799 or MetaCyc_GJU4_798_MONOMER | -
D-ribose-5-phosphate aldose-ketose-isomerase | D-ribulose 5-phosphate(2-) <=> D-ribose 5-phosphate | intracellular | 5.3.1.20, 5.3.1.6 | L2BCAN1_00218 or MetaCyc_GJU4_224_MONOMER | -
D-Ribulose-5-phosphate 3-epimerase | D-xylulose 5-phosphate(2-) <=> D-ribulose 5-phosphate(2-) | intracellular | 5.1.3.1 | L2BCAN1_00124 or MetaCyc_GJU4_125_MONOMER | -
D-Fructose 6-phosphate:D-glyceraldehyde-3-phosphate glycolaldehyde transferase | D-xylulose 5-phosphate(2-) + D-erythrose 4-phosphate(2-) <=> D-glyceraldehyde 3-phosphate + beta-D-fructofuranose 6-phosphate(2-) | intracellular | 2.2.1.1 | L2BCAN1_00799 or MetaCyc_GJU4_798_MONOMER | -
D-fructose-1,6-bisphosphate D-glyceraldehyde-3-phosphate-lyase (glycerone-phosphate-forming) | D-fructofuranose 1,6-bisphosphate(4-) <=> D-glyceraldehyde 3-phosphate + glycerone phosphate | intracellular | 4.1.2.13 | MetaCyc_GJU4_226_MONOMER | -
D-Fructose-1,6-bisphosphate 1-phosphohydrolase | H2O + D-fructofuranose 1,6-bisphosphate(4-) <=> beta-D-fructofuranose 6-phosphate(2-) + phosphate | intracellular | 3.1.3.11 | L2BCAN1_00208 | -
(S)-malate:NAD+ oxidoreductase | H(+) + NADH(2-) + oxaloacetate <=> NAD(+) + (S)-malate | intracellular | 1.1.1.299, 1.1.1.37, 1.1.1.38 | L2BCAN1_00391 | -
(S)-malate:NADP+ oxidoreductase | H(+) + oxaloacetate + NADPH <=> NADP(+) + (S)-malate | intracellular | 1.1.1.299, 1.1.1.82 | L2BCAN1_00391 or MetaCyc_GJU4_397_MONOMER | -
(S)-malate:NAD+ oxidoreductase (decarboxylating) | NAD(+) + (S)-malate <=> NADH(2-) + CO(2) + pyruvate | intracellular | 1.1.1.38, 1.1.1.39, 1.1.1.40, 4.1.1.3 | MetaCyc_GJU4_397_MONOMER | -
ATP:oxaloacetate carboxy-lyase (transphosphorylating;phosphoenolpyruvate-forming) | CO(2) + ADP + phosphoenolpyruvate <=> ATP + oxaloacetate | intracellular | 4.1.1.49 | L2BCAN1_00752 or MetaCyc_GJU4_751_MONOMER | -
phosphate:oxaloacetate carboxy-lyase (adding phosphate;phosphoenolpyruvate-forming) | H(+) + oxaloacetate + phosphate <=> CO(2) + H2O + phosphoenolpyruvate | intracellular | 4.1.1.31 | L2BCAN1_00752 | -
(S)-Malate:NADP+ oxidoreductase(oxaloacetate-decarboxylating) | CO(2) + pyruvate + NADPH <=> NADP(+) + (S)-malate | intracellular | 1.1.1.38, 1.1.1.39, 1.1.1.40, 4.1.1.3 | MetaCyc_GJU4_397_MONOMER | -
L-Aspartate:2-oxoglutarate aminotransferase | oxaloacetate + L-glutamate <=> 2-oxoglutarate + L-aspartate(1-) | intracellular | 2.6.1.1 | MetaCyc_GJU4_672_MONOMER | -